One subsystem of Pseudomonas_E_qingdaonensis_S29_bc29_testmultiplegenomes (TheMEMOLab/SalmonMicrobialGenomeAtlas_SMGA), a genome-scale metabolic model of an organism or community that the file does not name: 66 reactions and 52 genes.

1. Adenylate Kinase, EC 2.7.4.3
   AMP + ATP <-> 2 ADP  (cytosol)
   Genes: Pseudomonas_E_qingdaonensis_S29_bc29__testmultiplegenomes.RAST.CDS.3338

2. adenylate kinase (Inorganic triphosphate), EC 2.7.4.3
   AMP + triphosphate(5-) <-> ADP + Diphosphate  (cytosol)
   Genes: Pseudomonas_E_qingdaonensis_S29_bc29__testmultiplegenomes.RAST.CDS.3338

3. Adenylate Cyclase, EC 4.6.1.1
   ATP -> 3,5-cyclic AMP(1-) + Diphosphate  (cytosol)
   Genes: Pseudomonas_E_qingdaonensis_S29_bc29__testmultiplegenomes.RAST.CDS.5089 or Pseudomonas_E_qingdaonensis_S29_bc29__testmultiplegenomes.RAST.CDS.5088

4. 3, 5-Cyclic-Nucleotide Phosphodiesterase, EC 3.1.4.17, 3.1.4.53
   3,5-cyclic AMP(1-) + H2O -> AMP + H+  (cytosol)
   Genes: Pseudomonas_E_qingdaonensis_S29_bc29__testmultiplegenomes.RAST.CDS.4217

5. ADPribose Diphosphatase, EC 3.6.1.13
   ADPribose + H2O -> AMP + 2 H+ + alpha-D-Ribose 5-phosphate  (cytosol)
   Genes: Pseudomonas_E_qingdaonensis_S29_bc29__testmultiplegenomes.RAST.CDS.4219

6. AMP nucleosidase, EC 3.2.2.4
   AMP + H2O -> Adenine + alpha-D-Ribose 5-phosphate  (cytosol)
   Genes: Pseudomonas_E_qingdaonensis_S29_bc29__testmultiplegenomes.RAST.CDS.5703

7. Ap4A hydrolase, EC 3.6.1.41
   P(1),P(4)-bis(5-adenosyl) tetraphosphate(4-) + H2O -> 2 ADP + 2 H+  (cytosol)
   Genes: Pseudomonas_E_qingdaonensis_S29_bc29__testmultiplegenomes.RAST.CDS.5450

8. 3, 5-Bisphosphate Nucleotidase, EC 3.1.3.7, 3.1.3.97
   H2O + adenosine 3,5-bismonophosphate(4-) -> AMP + phosphate  (cytosol)
   Genes: Pseudomonas_E_qingdaonensis_S29_bc29__testmultiplegenomes.RAST.CDS.4470

9. CMP nucleosidase, EC 3.2.2.10
   CMP + H2O -> cytosine + alpha-D-Ribose 5-phosphate  (cytosol)
   Genes: Pseudomonas_E_qingdaonensis_S29_bc29__testmultiplegenomes.RAST.CDS.864

10. Cytidylate Kinase (CMP), EC 2.7.4.14, 2.7.4.25
   ATP + CMP <-> ADP + CDP  (cytosol)
   Genes: Pseudomonas_E_qingdaonensis_S29_bc29__testmultiplegenomes.RAST.CDS.291

11. CDP diphosphohydrolase, irreversible
   CDP + H2O -> CMP + H+ + phosphate  (cytosol)
   Genes: Pseudomonas_E_qingdaonensis_S29_bc29__testmultiplegenomes.RAST.CDS.4394

12. Nucleoside-Diphosphate Kinase (ATP:CDP), EC 2.7.4.6
   ATP + CDP <-> ADP + CTP  (cytosol)
   Genes: Pseudomonas_E_qingdaonensis_S29_bc29__testmultiplegenomes.RAST.CDS.3615

13. dCTP deaminase, EC 3.5.4.13
   CTP + H2O + H+ -> Ammonium + UTP  (cytosol)
   Genes: Pseudomonas_E_qingdaonensis_S29_bc29__testmultiplegenomes.RAST.CDS.28

14. CTP Synthase (NH3), EC 6.3.4.2
   ATP + Ammonium + UTP -> ADP + CTP + 2 H+ + phosphate  (cytosol)
   Genes: Pseudomonas_E_qingdaonensis_S29_bc29__testmultiplegenomes.RAST.CDS.3280

15. Nucleoside triphosphate pyrophosphorylase (ctp), EC 3.6.1.65, 3.6.1.8, 3.6.1.9
   CTP + H2O -> CMP + H+ + Diphosphate  (cytosol)
   Genes: Pseudomonas_E_qingdaonensis_S29_bc29__testmultiplegenomes.RAST.CDS.151

16. Nucleoside-Diphosphate Kinase (ATP:UDP), EC 2.7.4.6
   ATP + UDP <-> ADP + UTP  (cytosol)
   Genes: Pseudomonas_E_qingdaonensis_S29_bc29__testmultiplegenomes.RAST.CDS.3615

17. Nucleoside triphosphate pyrophosphorylase (utp), EC 3.6.1.8, 3.6.1.9
   H2O + UTP -> H+ + Diphosphate + UMP  (cytosol)
   Genes: Pseudomonas_E_qingdaonensis_S29_bc29__testmultiplegenomes.RAST.CDS.151

18. UMP Kinase, EC 2.7.4.14, 2.7.4.22, 2.7.4.4
   ATP + UMP <-> ADP + UDP  (cytosol)
   Genes: Pseudomonas_E_qingdaonensis_S29_bc29__testmultiplegenomes.RAST.CDS.3302

19. Ribonucleoside-Diphosphate Reductase (CDP), EC 1.17.4.1
   CDP + Reduced thioredoxin -> dCDP + H2O + Oxidized thioredoxin  (cytosol)
   Genes: Pseudomonas_E_qingdaonensis_S29_bc29__testmultiplegenomes.RAST.CDS.121 or Pseudomonas_E_qingdaonensis_S29_bc29__testmultiplegenomes.RAST.CDS.122

20. Cytidylate Kinase (dCMP), EC 2.7.4.13, 2.7.4.14, 2.7.4.25
   ATP + dCMP <-> ADP + dCDP  (cytosol)
   Genes: Pseudomonas_E_qingdaonensis_S29_bc29__testmultiplegenomes.RAST.CDS.291

21. Nucleoside-Diphosphate Kinase (ATP:dCDP), EC 2.7.4.6
   ATP + dCDP <-> ADP + dCTP  (cytosol)
   Genes: Pseudomonas_E_qingdaonensis_S29_bc29__testmultiplegenomes.RAST.CDS.3615

22. dCTP deaminase, EC 3.5.4.13
   dCTP + H2O + H+ -> dUTP + Ammonium  (cytosol)
   Genes: Pseudomonas_E_qingdaonensis_S29_bc29__testmultiplegenomes.RAST.CDS.28

23. Nucleoside-Diphosphate Kinase (ATP:dUDP), EC 2.7.4.6
   ATP + dUDP <-> ADP + dUTP  (cytosol)
   Genes: Pseudomonas_E_qingdaonensis_S29_bc29__testmultiplegenomes.RAST.CDS.3615

24. Gp4G hydrolase
   P1,P4-Bis(5-guanosyl) tetraphosphate + H2O -> 2 GDP + 2 H+  (cytosol)
   Genes: Pseudomonas_E_qingdaonensis_S29_bc29__testmultiplegenomes.RAST.CDS.5450

25. Inosine hydrolase, EC 3.2.2.1, 3.2.2.2, 3.2.2.8
   H2O + Inosine -> Hypoxanthine + D-ribose  (cytosol)
   Genes: Pseudomonas_E_qingdaonensis_S29_bc29__testmultiplegenomes.RAST.CDS.746

26. hypoxanthine dehydrogenase, EC 1.17.1.4
   H2O + Hypoxanthine + NAD+ -> H+ + NADH + Xanthine  (cytosol)
   Genes: (Pseudomonas_E_qingdaonensis_S29_bc29__testmultiplegenomes.RAST.CDS.2736 or Pseudomonas_E_qingdaonensis_S29_bc29__testmultiplegenomes.RAST.CDS.2737) or (Pseudomonas_E_qingdaonensis_S29_bc29__testmultiplegenomes.RAST.CDS.2734 or Pseudomonas_E_qingdaonensis_S29_bc29__testmultiplegenomes.RAST.CDS.2735) or (Pseudomonas_E_qingdaonensis_S29_bc29__testmultiplegenomes.RAST.CDS.2735 or Pseudomonas_E_qingdaonensis_S29_bc29__testmultiplegenomes.RAST.CDS.2734)

27. UDP diphosphohydrolase, irreversible
   H2O + UDP -> H+ + phosphate + UMP  (cytosol)
   Genes: Pseudomonas_E_qingdaonensis_S29_bc29__testmultiplegenomes.RAST.CDS.4394

28. Nucleoside-Diphosphate Kinase (ATP:GDP), EC 2.7.4.6
   ATP + GDP <-> ADP + GTP  (cytosol)
   Genes: Pseudomonas_E_qingdaonensis_S29_bc29__testmultiplegenomes.RAST.CDS.3615

29. Nucleoside-Diphosphate Kinase (ATP:DIDP), EC 2.7.4.6
   ATP + dIDP <-> ADP + dITP(4-)  (cytosol)
   Genes: Pseudomonas_E_qingdaonensis_S29_bc29__testmultiplegenomes.RAST.CDS.3615

30. Nucleoside Triphosphate Pyrophosphorylase (dITP), EC 3.6.1.-, 3.6.1.66
   dITP(4-) + H2O -> 2-deoxyinosine 5-phosphate(2-) + H+ + Diphosphate  (cytosol)
   Genes: Pseudomonas_E_qingdaonensis_S29_bc29__testmultiplegenomes.RAST.CDS.5248

31. Nucleoside-Diphosphate Kinase (ATP:IDP), EC 2.7.4.6
   ATP + IDP(3-) <-> ADP + ITP(3-)  (cytosol)
   Genes: Pseudomonas_E_qingdaonensis_S29_bc29__testmultiplegenomes.RAST.CDS.3615

32. Nucleoside Triphosphate Pyrophosphorylase (ITP), EC 3.6.1.-, 3.6.1.8, 3.6.1.9
   H2O + ITP(3-) -> H+ + IMP + Diphosphate  (cytosol)
   Genes: Pseudomonas_E_qingdaonensis_S29_bc29__testmultiplegenomes.RAST.CDS.5248

33. Adenylosuccinate Synthase, EC 6.3.4.4
   L-aspartate + GTP + IMP -> N6-(1,2-Dicarboxyethyl)-AMP + GDP + 2 H+ + phosphate  (cytosol)
   Genes: Pseudomonas_E_qingdaonensis_S29_bc29__testmultiplegenomes.RAST.CDS.4180

34. IMP Dehydrogenase, EC 1.1.1.205
   H2O + IMP + NAD+ -> H+ + NADH + Xanthosine 5-phosphate  (cytosol)
   Genes: Pseudomonas_E_qingdaonensis_S29_bc29__testmultiplegenomes.RAST.CDS.3442

35. GMP Synthase, EC 6.3.5.2
   ATP + L-glutamine + H2O + Xanthosine 5-phosphate -> AMP + L-glutamate + GMP + 2 H+ + Diphosphate  (cytosol)
   Genes: (Pseudomonas_E_qingdaonensis_S29_bc29__testmultiplegenomes.RAST.CDS.3439 or Pseudomonas_E_qingdaonensis_S29_bc29__testmultiplegenomes.RAST.CDS.3440 or Pseudomonas_E_qingdaonensis_S29_bc29__testmultiplegenomes.RAST.CDS.3441) or (Pseudomonas_E_qingdaonensis_S29_bc29__testmultiplegenomes.RAST.CDS.3441 or Pseudomonas_E_qingdaonensis_S29_bc29__testmultiplegenomes.RAST.CDS.3440 or Pseudomonas_E_qingdaonensis_S29_bc29__testmultiplegenomes.RAST.CDS.3439)

36. Guanylate Kinase (GMP:ATP), EC 2.7.4.8
   ATP + GMP <-> ADP + GDP  (cytosol)
   Genes: Pseudomonas_E_qingdaonensis_S29_bc29__testmultiplegenomes.RAST.CDS.5002

37. guanylate kinase (GMPdATP), EC 2.7.4.8
   dATP + GMP <-> dADP + GDP  (cytosol)
   Genes: Pseudomonas_E_qingdaonensis_S29_bc29__testmultiplegenomes.RAST.CDS.5002

38. Nucleoside-Diphosphate Kinase (ATP:dADP), EC 2.7.4.6
   ATP + dADP <-> ADP + dATP  (cytosol)
   Genes: Pseudomonas_E_qingdaonensis_S29_bc29__testmultiplegenomes.RAST.CDS.3615

39. ATP:AMP Phosphotransferase Ec:2.7.4.11
   ATP + dAMP(2-) <-> ADP + dADP  (cytosol)
   Genes: Pseudomonas_E_qingdaonensis_S29_bc29__testmultiplegenomes.RAST.CDS.3338

40. 5-Nucleotidase (GMP), EC 3.1.3.5
   GMP + H2O -> Guanosine + phosphate  (cytosol)
   Genes: Pseudomonas_E_qingdaonensis_S29_bc29__testmultiplegenomes.RAST.CDS.3269 or Pseudomonas_E_qingdaonensis_S29_bc29__testmultiplegenomes.RAST.CDS.2507 or (Pseudomonas_E_qingdaonensis_S29_bc29__testmultiplegenomes.RAST.CDS.3269 or Pseudomonas_E_qingdaonensis_S29_bc29__testmultiplegenomes.RAST.CDS.5122 or Pseudomonas_E_qingdaonensis_S29_bc29__testmultiplegenomes.RAST.CDS.5121)

41. Guanosine ribohydrolase, EC 3.2.2.1, 3.2.2.8
   Guanosine + H2O -> Guanine + D-ribose  (cytosol)
   Genes: Pseudomonas_E_qingdaonensis_S29_bc29__testmultiplegenomes.RAST.CDS.746

42. 5-Nucleotidase (XMP), EC 3.1.3.5
   H2O + Xanthosine 5-phosphate -> phosphate + xanthosine  (cytosol)
   Genes: Pseudomonas_E_qingdaonensis_S29_bc29__testmultiplegenomes.RAST.CDS.3269 or Pseudomonas_E_qingdaonensis_S29_bc29__testmultiplegenomes.RAST.CDS.2507 or (Pseudomonas_E_qingdaonensis_S29_bc29__testmultiplegenomes.RAST.CDS.3269 or Pseudomonas_E_qingdaonensis_S29_bc29__testmultiplegenomes.RAST.CDS.5122 or Pseudomonas_E_qingdaonensis_S29_bc29__testmultiplegenomes.RAST.CDS.5121)

43. Xanthosine hydrolase, EC 3.2.2.1
   H2O + xanthosine -> D-ribose + Xanthine  (cytosol)
   Genes: Pseudomonas_E_qingdaonensis_S29_bc29__testmultiplegenomes.RAST.CDS.746

44. 5-Nucleotidase (dAMP), EC 3.1.3.5, 3.1.3.89
   dAMP(2-) + H2O -> 2-deoxyadenosine + phosphate  (cytosol)
   Genes: Pseudomonas_E_qingdaonensis_S29_bc29__testmultiplegenomes.RAST.CDS.2507 or Pseudomonas_E_qingdaonensis_S29_bc29__testmultiplegenomes.RAST.CDS.3269 or (Pseudomonas_E_qingdaonensis_S29_bc29__testmultiplegenomes.RAST.CDS.3269 or Pseudomonas_E_qingdaonensis_S29_bc29__testmultiplegenomes.RAST.CDS.5121 or Pseudomonas_E_qingdaonensis_S29_bc29__testmultiplegenomes.RAST.CDS.5122)

45. Deoxyadenosine Deaminase, EC 3.5.4.4
   2-deoxyadenosine + H2O + H+ -> Deoxyinosine + Ammonium  (cytosol)
   Genes: Pseudomonas_E_qingdaonensis_S29_bc29__testmultiplegenomes.RAST.CDS.4021

46. 5-Nucleotidase (AMP), EC 3.1.3.5
   AMP + H2O -> Adenosine + phosphate  (cytosol)
   Genes: (Pseudomonas_E_qingdaonensis_S29_bc29__testmultiplegenomes.RAST.CDS.4472 or Pseudomonas_E_qingdaonensis_S29_bc29__testmultiplegenomes.RAST.CDS.4473) or Pseudomonas_E_qingdaonensis_S29_bc29__testmultiplegenomes.RAST.CDS.3269 or Pseudomonas_E_qingdaonensis_S29_bc29__testmultiplegenomes.RAST.CDS.2507

47. nucleoside-triphosphatase (GTP), EC 3.6.1.15, 3.6.1.5, 3.6.5.1
   GTP + H2O -> GDP + H+ + phosphate  (cytosol)
   Genes: Pseudomonas_E_qingdaonensis_S29_bc29__testmultiplegenomes.RAST.CDS.4196

48. Nucleoside Triphosphate Pyrophosphorylase (XTP), EC 3.6.1.-, 3.6.1.66
   H2O + XTP -> H+ + Diphosphate + Xanthosine 5-phosphate  (cytosol)
   Genes: Pseudomonas_E_qingdaonensis_S29_bc29__testmultiplegenomes.RAST.CDS.5248

49. Nucleoside triphosphate pyrophosphorylase (atp), EC 3.6.1.8, 3.6.1.9
   ATP + H2O -> AMP + H+ + Diphosphate  (cytosol)
   Genes: Pseudomonas_E_qingdaonensis_S29_bc29__testmultiplegenomes.RAST.CDS.151 or (Pseudomonas_E_qingdaonensis_S29_bc29__testmultiplegenomes.RAST.CDS.3835 or Pseudomonas_E_qingdaonensis_S29_bc29__testmultiplegenomes.RAST.CDS.3836)

50. guanosine-3,5-bis(diphosphate) 3-diphosphatase, EC 3.1.7.2
   H2O + Guanosine 3,5-bis(diphosphate) -> GDP + Diphosphate  (cytosol)
   Genes: Pseudomonas_E_qingdaonensis_S29_bc29__testmultiplegenomes.RAST.CDS.4995 or Pseudomonas_E_qingdaonensis_S29_bc29__testmultiplegenomes.RAST.CDS.6640 or Pseudomonas_E_qingdaonensis_S29_bc29__testmultiplegenomes.RAST.CDS.729

51. Ribonucleoside-Diphosphate Reductase (ADP), EC 1.17.4.1
   ADP + Reduced thioredoxin -> dADP + H2O + Oxidized thioredoxin  (cytosol)
   Genes: Pseudomonas_E_qingdaonensis_S29_bc29__testmultiplegenomes.RAST.CDS.121 or Pseudomonas_E_qingdaonensis_S29_bc29__testmultiplegenomes.RAST.CDS.122

52. Ribonucleoside-Diphosphate Reductase (GDP), EC 1.17.4.1
   GDP + Reduced thioredoxin -> dGDP + H2O + Oxidized thioredoxin  (cytosol)
   Genes: (Pseudomonas_E_qingdaonensis_S29_bc29__testmultiplegenomes.RAST.CDS.271 or Pseudomonas_E_qingdaonensis_S29_bc29__testmultiplegenomes.RAST.CDS.141 or Pseudomonas_E_qingdaonensis_S29_bc29__testmultiplegenomes.RAST.CDS.5123 or Pseudomonas_E_qingdaonensis_S29_bc29__testmultiplegenomes.RAST.CDS.2658) or Pseudomonas_E_qingdaonensis_S29_bc29__testmultiplegenomes.RAST.CDS.121 or Pseudomonas_E_qingdaonensis_S29_bc29__testmultiplegenomes.RAST.CDS.122

53. Deoxyguanylate Kinase (dGMP:ATP), EC 2.7.4.12, 2.7.4.13, 2.7.4.8
   ATP + dGMP <-> ADP + dGDP  (cytosol)
   Genes: Pseudomonas_E_qingdaonensis_S29_bc29__testmultiplegenomes.RAST.CDS.5002

54. Nucleoside-Diphosphate Kinase (ATP:dGDP), EC 2.7.4.6
   ATP + dGDP <-> ADP + dGTP  (cytosol)
   Genes: Pseudomonas_E_qingdaonensis_S29_bc29__testmultiplegenomes.RAST.CDS.3615

55. Nucleoside triphosphate pyrophosphorylase (dgtp), EC 3.6.1.-, 3.6.1.19, 3.6.1.9
   dGTP + H2O -> dGMP + H+ + Diphosphate  (cytosol)
   Genes: Pseudomonas_E_qingdaonensis_S29_bc29__testmultiplegenomes.RAST.CDS.151

56. 5-Nucleotidase (dGMP), EC 3.1.3.5, 3.1.3.89
   dGMP + H2O -> Deoxyguanosine + phosphate  (cytosol)
   Genes: (Pseudomonas_E_qingdaonensis_S29_bc29__testmultiplegenomes.RAST.CDS.5121 or Pseudomonas_E_qingdaonensis_S29_bc29__testmultiplegenomes.RAST.CDS.5122 or Pseudomonas_E_qingdaonensis_S29_bc29__testmultiplegenomes.RAST.CDS.3269) or Pseudomonas_E_qingdaonensis_S29_bc29__testmultiplegenomes.RAST.CDS.3269 or Pseudomonas_E_qingdaonensis_S29_bc29__testmultiplegenomes.RAST.CDS.2507

57. ribonucleoside-diphosphate reductase (GDP) (glutaredoxin)
   GDP + glutaredoxin (reduced) -> dGDP + glutaredoxin (oxidized) + H2O  (cytosol)
   Genes: Pseudomonas_E_qingdaonensis_S29_bc29__testmultiplegenomes.RAST.CDS.4387

58. Ribonucleoside-Diphosphate Reductase (UDP), EC 1.17.4.1
   Reduced thioredoxin + UDP -> dUDP + H2O + Oxidized thioredoxin  (cytosol)
   Genes: Pseudomonas_E_qingdaonensis_S29_bc29__testmultiplegenomes.RAST.CDS.121 or Pseudomonas_E_qingdaonensis_S29_bc29__testmultiplegenomes.RAST.CDS.122

59. ATP:dUMP Phosphotransferase
   ATP + dUMP <-> ADP + dUDP  (cytosol)
   Genes: Pseudomonas_E_qingdaonensis_S29_bc29__testmultiplegenomes.RAST.CDS.427

60. ribonucleoside-diphosphate reductase (UDP) (glutaredoxin)
   glutaredoxin (reduced) + UDP -> dUDP + glutaredoxin (oxidized) + H2O  (cytosol)
   Genes: Pseudomonas_E_qingdaonensis_S29_bc29__testmultiplegenomes.RAST.CDS.4387

61. Sulfate Adenylyltransferase, EC 2.7.7.4
   ATP + H+ + sulfate -> 5-adenylyl sulfate(2-) + Diphosphate  (cytosol)
   Genes: Pseudomonas_E_qingdaonensis_S29_bc29__testmultiplegenomes.RAST.CDS.6012 or Pseudomonas_E_qingdaonensis_S29_bc29__testmultiplegenomes.RAST.CDS.6013

62. Adenylyl-Sulfate Kinase, EC 2.7.1.25
   5-adenylyl sulfate(2-) + ATP -> ADP + H+ + Phosphoadenosine phosphosulfate  (cytosol)
   Genes: Pseudomonas_E_qingdaonensis_S29_bc29__testmultiplegenomes.RAST.CDS.6013

63. Thymidylate Synthase, EC 2.1.1.45
   dUMP + 5,10-Methylenetetrahydrofolate -> 7,8-Dihydrofolate + dTMP  (cytosol)
   Genes: Pseudomonas_E_qingdaonensis_S29_bc29__testmultiplegenomes.RAST.CDS.5203

64. DTMP Kinase, EC 2.7.4.12, 2.7.4.13, 2.7.4.9
   ATP + dTMP -> ADP + dTDP  (cytosol)
   Genes: Pseudomonas_E_qingdaonensis_S29_bc29__testmultiplegenomes.RAST.CDS.427

65. Nucleoside-Diphosphate Kinase (ATP:dTDP), EC 2.7.4.6
   ATP + dTDP <-> ADP + dTTP  (cytosol)
   Genes: Pseudomonas_E_qingdaonensis_S29_bc29__testmultiplegenomes.RAST.CDS.3615

66. Nucleoside triphosphate pyrophosphorylase (dttp), EC 3.6.1.19, 3.6.1.9
   dTTP + H2O -> dTMP + H+ + Diphosphate  (cytosol)
   Genes: Pseudomonas_E_qingdaonensis_S29_bc29__testmultiplegenomes.RAST.CDS.151

Subsystem: Nucleotide interconversion